One subsystem of Cola (uditakankananonononono/mega27-02-virtual-cell), a genome-scale metabolic model of an organism or community that the file does not name: 7 reactions and 3 genes.
The model file names no subsystems; reactions are grouped by the subsystem or pathway that their identifiers have in BiGG, VMH, KEGG or MetaCyc, so a group may be only a fragment of its pathway.

reaction | equation | compartment | EC | gene rule | PMID
CHOLINE-SULFATASE-RXN | Choline sulfate + H2O → Choline + H+ + Sulfate | cytosol | 3.1.6.6 | Echvi_3689 | -
Carnitine 3 dehydrogenase | L-Carnitine + NAD+ → 3 dehydrocarnitine + H+ + NADH | cytosol | - | - | -
3 oxoacid CoA transferase  Succinyl CoA dehydrocarnitine | 3 dehydrocarnitine + Succinyl-CoA → 3 dehydrocarnitine coenzyme A + Succinate | cytosol | - | Echvi_3271 and Echvi_3272 | -
Glycine betaine CoA C acetyltransferase | CoA + 3 dehydrocarnitine coenzyme A ⇌ Acetyl-CoA + Glycine betaine coenzyme A | cytosol | - | - | -
Glycine betaine CoA thioesterase | Glycine betaine coenzyme A + H2O → CoA + Glycine betaine + H+ | cytosol | - | - | -
Glycine betaine demethylase | Glycine betaine + H2O + O2 → N,N-Dimethylglycine + Formaldehyde + Hydrogen peroxide | cytosol | - | - | -
Dimethylglycine dehydrogenase | N,N-Dimethylglycine + H2O + NAD+ ⇌ Formaldehyde + H+ + NADH + Sarcosine | cytosol | - | - | -

Genes: Echvi_3689, Echvi_3271, Echvi_3272

Subsystem: Alternate Carbon and Nitrogen source, Amines and Polyamines Metabolism